Pathway: Metabolic pathways - Corynebacterium phocae (part 3 of 6)
KEGG pathway cpho01100
Organism: Corynebacterium phocae (Prokaryotes > Bacteria > Actinomycetota > Corynebacterium)
Genes are placed on KEGG's reference pathway by orthology. The organism may not use every step.

## C1-unit interconversion, prokaryotes (module M00140, complete in this genome)
Step 2: 5,10-Methylenetetrahydrofolate <=> 5,10-Methenyltetrahydrofolate. 5,10-Methylenetetrahydrofolate + NADP+ <=> 5,10-Methenyltetrahydrofolate + NADPH (R01220, EC 1.5.1.5). Catalysed by methylenetetrahydrofolate dehydrogenase (NADP+) / methenyltetrahydrofolate cyclohydrolase: CPHO_09990.
Step 3: 5,10-Methenyltetrahydrofolate <=> 10-Formyltetrahydrofolate. 5,10-Methenyltetrahydrofolate + H2O <=> 10-Formyltetrahydrofolate + H+ (R01655, EC 3.5.4.9). Catalysed by methylenetetrahydrofolate dehydrogenase (NADP+) / methenyltetrahydrofolate cyclohydrolase: CPHO_09990.
Step 4: 10-Formyltetrahydrofolate <=> Tetrahydrofolate. Tetrahydrofolate + Formate + ATP <=> ADP + Orthophosphate + 10-Formyltetrahydrofolate (R00943, EC 6.3.4.3). Catalysed by formate--tetrahydrofolate ligase: CPHO_06060.

## Histidine degradation, histidine => N-formiminoglutamate => glutamate (module M00045, complete in this genome)
Step 1: L-Histidine <=> Urocanate. L-Histidine <=> Urocanate + Ammonia (R01168, EC 4.3.1.3). Catalysed by histidine ammonia-lyase: CPHO_07750.
Step 2: Urocanate <=> 4-Imidazolone-5-propanoate. 4-Imidazolone-5-propanoate <=> Urocanate + H2O (R02914, EC 4.2.1.49). Catalysed by urocanate hydratase: CPHO_07745.
Step 3: 4-Imidazolone-5-propanoate <=> N-Formimino-L-glutamate. 4-Imidazolone-5-propanoate + H2O <=> N-Formimino-L-glutamate (R02288, EC 3.5.2.7). Catalysed by imidazolonepropionase: CPHO_07740.
Step 4: N-Formimino-L-glutamate <=> N-Formyl-L-glutamate. Reaction R02286. No gene is listed for this step.
Step 5: N-Formyl-L-glutamate <=> L-Glutamate. Reaction R00525. No gene is listed for this step.
- Alternative to steps 4-5: N-Formimino-L-glutamate <=> L-Glutamate. N-Formimino-L-glutamate + H2O <=> L-Glutamate + Formamide (R02285, EC 3.5.3.8). Catalysed by formiminoglutamase: CPHO_07760.

## UDP-Glc biosynthesis, Glc => UDP-Glc (module M00549, complete in this genome)
Step 1: alpha-D-Glucose <=> alpha-D-Glucose 6-phosphate. Reaction R01786 (CPHO_04130, CPHO_04325), as in step 1 of module M00001. Alternatively: Reaction R02189 (CPHO_05265), as in step 1 of module M00001.
Step 2: alpha-D-Glucose 6-phosphate <=> D-Glucose 1-phosphate. D-Glucose 1-phosphate <=> alpha-D-Glucose 6-phosphate (R00959, EC 5.4.2.2). Catalysed by phosphoglucomutase: CPHO_02715.
Step 3: D-Glucose 1-phosphate <=> UDP-glucose. UTP + D-Glucose 1-phosphate <=> Diphosphate + UDP-glucose (R00289, EC 2.7.7.9). Catalysed by UTP--glucose-1-phosphate uridylyltransferase: CPHO_08765.

## Glycine cleavage system (module M00621, complete in this genome)
Step 1: Glycine + Lipoylprotein <=> [Protein]-S8-aminomethyldihydrolipoyllysine + CO2 (R03425, EC 1.4.4.2). Catalysed by glycine cleavage system P protein (glycine dehydrogenase): CPHO_04035.
Step 2: [Protein]-S8-aminomethyldihydrolipoyllysine + Tetrahydrofolate <=> Dihydrolipoylprotein + 5,10-Methylenetetrahydrofolate + Ammonia (R04125, EC 2.1.2.10). Catalysed by glycine cleavage system T protein (aminomethyltransferase): CPHO_04030.
Step 3: Dihydrolipoylprotein <=> Lipoylprotein. Dihydrolipoylprotein + NAD+ <=> Lipoylprotein + NADH + H+ (R03815, EC 1.8.1.4). Catalysed by dihydrolipoyl dehydrogenase: CPHO_01305.
Step 4: From the substrate of step 2: Glycine + Tetrahydrofolate <=> Ammonia + 5,10-Methylenetetrahydrofolate. Glycine + Tetrahydrofolate + NAD+ <=> 5,10-Methylenetetrahydrofolate + Ammonia + CO2 + NADH + H+ (R01221, EC 1.4.1.27). Catalysed by glycine cleavage system P protein (glycine dehydrogenase): CPHO_04035; dihydrolipoyl dehydrogenase: CPHO_01305; glycine cleavage system T protein (aminomethyltransferase): CPHO_04030; glycine cleavage system H protein: CPHO_04025.

## Galactose degradation, Leloir pathway, galactose => alpha-D-glucose-1P (module M00632, complete in this genome)
Step 1: D-Galactose <=> alpha-D-Galactose (R10619, EC 5.1.3.3). Catalysed by aldose 1-epimerase: CPHO_11565.
Step 2: alpha-D-Galactose <=> alpha-D-Galactose 1-phosphate. ATP + alpha-D-Galactose <=> ADP + alpha-D-Galactose 1-phosphate (R01092, EC 2.7.1.6). Catalysed by galactokinase: CPHO_03815, CPHO_11545.
Step 3: alpha-D-Galactose 1-phosphate + UDP-glucose <=> UDP-alpha-D-galactose + D-Glucose 1-phosphate. UDP-glucose + alpha-D-Galactose 1-phosphate <=> D-Glucose 1-phosphate + UDP-alpha-D-galactose (R00955, EC 2.7.7.12). Catalysed by UDPglucose--hexose-1-phosphate uridylyltransferase: CPHO_11550.
Step 4: UDP-alpha-D-galactose <=> UDP-glucose. UDP-glucose <=> UDP-alpha-D-galactose (R00291, EC 5.1.3.2). Catalysed by UDP-glucose 4-epimerase: CPHO_05215.

## Leucine biosynthesis, 2-oxoisovalerate => 2-oxoisocaproate (module M00432, complete in this genome)
Step 1: 3-Methyl-2-oxobutanoic acid + Acetyl-CoA <=> alpha-Isopropylmalate. alpha-Isopropylmalate + CoA <=> Acetyl-CoA + 3-Methyl-2-oxobutanoic acid + H2O (R01213, EC 2.3.3.13). Catalysed by 2-isopropylmalate synthase: CPHO_01015.
Step 2: alpha-Isopropylmalate => (2R,3S)-3-Isopropylmalate. alpha-Isopropylmalate <=> 2-Isopropylmaleate + H2O (R03968, EC 4.2.1.33). Catalysed by 3-isopropylmalate/(R)-2-methylmalate dehydratase large subunit: CPHO_06660; 3-isopropylmalate/(R)-2-methylmalate dehydratase small subunit: CPHO_06655. Then: (2R,3S)-3-Isopropylmalate <=> 2-Isopropylmaleate + H2O (R04001, EC 4.2.1.33). Catalysed by 3-isopropylmalate/(R)-2-methylmalate dehydratase large subunit: CPHO_06660; 3-isopropylmalate/(R)-2-methylmalate dehydratase small subunit: CPHO_06655.
Step 3: (2R,3S)-3-Isopropylmalate <=> 4-Methyl-2-oxopentanoate. (2R,3S)-3-Isopropylmalate + NAD+ <=> (2S)-2-Isopropyl-3-oxosuccinate + NADH + H+ (R04426, EC 1.1.1.85). Catalysed by 3-isopropylmalate dehydrogenase: CPHO_06950. Then: 4-Methyl-2-oxopentanoate + CO2 <=> (2S)-2-Isopropyl-3-oxosuccinate (R01652). Non-enzymatic.

## dTDP-L-Rha biosynthesis, Glc-1P => dTDP-L-Rha (module M00793, complete in this genome)
Step 1: D-Glucose 1-phosphate <=> dTDP-glucose. dTTP + D-Glucose 1-phosphate <=> Diphosphate + dTDP-glucose (R02328, EC 2.7.7.24). Catalysed by glucose-1-phosphate thymidylyltransferase: CPHO_01275.
Step 2: dTDP-glucose <=> dTDP-4-oxo-6-deoxy-D-glucose. dTDP-glucose <=> dTDP-4-oxo-6-deoxy-D-glucose + H2O (R06513, EC 4.2.1.46). Catalysed by dTDP-glucose 4,6-dehydratase: CPHO_01285.
Step 3: dTDP-4-oxo-6-deoxy-D-glucose <=> dTDP-4-dehydro-beta-L-rhamnose (R06514, EC 5.1.3.13). Catalysed by dTDP-4-dehydrorhamnose 3,5-epimerase/reductase: CPHO_01280.
Step 4: dTDP-4-dehydro-beta-L-rhamnose <=> dTDP-L-rhamnose. dTDP-L-rhamnose + NADP+ <=> dTDP-4-dehydro-beta-L-rhamnose + NADPH + H+ (R02777, EC 1.1.1.133). Catalysed by dTDP-4-dehydrorhamnose 3,5-epimerase/reductase: CPHO_01280.

## Lipoic acid biosynthesis, plants and bacteria, octanoyl-ACP => dihydrolipoyl-E2/H (module M00881, complete in this genome)
Step 1: Octanoyl-[acp] <=> [Lipoyl-carrier protein E2]-N6-octanoyl-L-lysine. Octanoyl-[acp] + Lipoyl-carrier protein E2 <=> [Lipoyl-carrier protein E2]-N6-octanoyl-L-lysine + Acyl-carrier protein (R12427, EC 2.3.1.181). Catalysed by lipoyl(octanoyl) transferase: CPHO_04015.
Step 2: [Lipoyl-carrier protein E2]-N6-octanoyl-L-lysine <=> Enzyme N6-(dihydrolipoyl)lysine. [Lipoyl-carrier protein E2]-N6-octanoyl-L-lysine + [Fe-S] cluster scaffold protein carrying a [4Fe-4S]2+ cluster + 2 S-Adenosyl-L-methionine + 2 Reduced [2Fe-2S] ferredoxin + 8 H+ <=> Enzyme N6-(dihydrolipoyl)lysine + [Fe-S] cluster scaffold protein + 2 Hydrogen sulfide + 4 Fe2+ + 2 L-Methionine + 2 5'-Deoxyadenosine + 2 Oxidized [2Fe-2S] ferredoxin (R12423, EC 2.8.1.8). Catalysed by lipoyl synthase: CPHO_04010.
Step 3: From the substrate of step 1: Octanoyl-[acp] <=> [Glycine cleavage system H]-N6-octanoyl-L-lysine. Octanoyl-[acp] + Glycine cleavage system H <=> [Glycine cleavage system H]-N6-octanoyl-L-lysine + Acyl-carrier protein (R12428, EC 2.3.1.181). Catalysed by lipoyl(octanoyl) transferase: CPHO_04015.
Step 4: [Glycine cleavage system H]-N6-octanoyl-L-lysine <=> Dihydrolipoylprotein. [Glycine cleavage system H]-N6-octanoyl-L-lysine + [Fe-S] cluster scaffold protein carrying a [4Fe-4S]2+ cluster + 2 S-Adenosyl-L-methionine + 2 Reduced [2Fe-2S] ferredoxin + 8 H+ <=> Dihydrolipoylprotein + [Fe-S] cluster scaffold protein + 2 Hydrogen sulfide + 4 Fe2+ + 2 L-Methionine + 2 5'-Deoxyadenosine + 2 Oxidized [2Fe-2S] ferredoxin (R12424, EC 2.8.1.8). Catalysed by lipoyl synthase: CPHO_04010.

## C10-C20 isoprenoid biosynthesis, bacteria (module M00364, complete in this genome)
Step 1: Dimethylallyl diphosphate + Isopentenyl diphosphate <=> Geranyl diphosphate. Dimethylallyl diphosphate + Isopentenyl diphosphate <=> Diphosphate + Geranyl diphosphate (R01658, EC 2.5.1.1). Catalysed by geranylgeranyl diphosphate synthase, type I: CPHO_04175.
Step 2: Geranyl diphosphate + Isopentenyl diphosphate <=> trans,trans-Farnesyl diphosphate. Geranyl diphosphate + Isopentenyl diphosphate <=> Diphosphate + trans,trans-Farnesyl diphosphate (R02003, EC 2.5.1.10). Catalysed by geranylgeranyl diphosphate synthase, type I: CPHO_04175.
Step 3: trans,trans-Farnesyl diphosphate + Isopentenyl diphosphate <=> Geranylgeranyl diphosphate. trans,trans-Farnesyl diphosphate + Isopentenyl diphosphate <=> Diphosphate + Geranylgeranyl diphosphate (R02061, EC 2.5.1.29). Catalysed by geranylgeranyl diphosphate synthase, type I: CPHO_04175.

## Proline biosynthesis, glutamate => proline (module M00015, complete in this genome)
Step 1: L-Glutamate <=> L-Glutamyl 5-phosphate. ATP + L-Glutamate <=> ADP + L-Glutamyl 5-phosphate (R00239, EC 2.7.2.11). Catalysed by glutamate 5-kinase: CPHO_03280.
Step 2: L-Glutamyl 5-phosphate <=> L-Glutamate 5-semialdehyde. L-Glutamate 5-semialdehyde + Orthophosphate + NADP+ <=> L-Glutamyl 5-phosphate + NADPH + H+ (R03313, EC 1.2.1.41). Catalysed by glutamate-5-semialdehyde dehydrogenase: CPHO_03310.
Step 3: L-Glutamate 5-semialdehyde <=> (S)-1-Pyrroline-5-carboxylate. L-Glutamate 5-semialdehyde <=> (S)-1-Pyrroline-5-carboxylate + H2O (R03314). Non-enzymatic.
Step 4: (S)-1-Pyrroline-5-carboxylate <=> L-Proline. L-Proline + NADP+ <=> (S)-1-Pyrroline-5-carboxylate + NADPH + H+ (R01251, EC 1.5.1.2). Catalysed by pyrroline-5-carboxylate reductase: CPHO_01625.

## Arginine biosynthesis, ornithine => arginine (module M00844, complete in this genome)
Step 1: Carbamoyl phosphate + L-Ornithine <=> L-Citrulline. Carbamoyl phosphate + L-Ornithine <=> Orthophosphate + L-Citrulline (R01398, EC 2.1.3.3). Catalysed by ornithine carbamoyltransferase: CPHO_06420.
Step 2: L-Citrulline + L-Aspartate <=> N-(L-Arginino)succinate. ATP + L-Citrulline + L-Aspartate <=> AMP + Diphosphate + N-(L-Arginino)succinate (R01954, EC 6.3.4.5). Catalysed by argininosuccinate synthase: CPHO_06410.
Step 3: N-(L-Arginino)succinate <=> L-Arginine + Fumarate. N-(L-Arginino)succinate <=> Fumarate + L-Arginine (R01086, EC 4.3.2.1). Catalysed by argininosuccinate lyase: CPHO_06405.

## GDP-Man biosynthesis, Fru-6P => GDP-Man (module M01000, complete in this genome)
Step 1: D-Fructose 6-phosphate <=> D-Mannose 6-phosphate. D-Mannose 6-phosphate <=> D-Fructose 6-phosphate (R00772, EC 5.3.1.8). Catalysed by mannose-6-phosphate isomerase: CPHO_09585.
Step 2: D-Mannose 6-phosphate <=> D-Mannose 1-phosphate (R01818, EC 5.4.2.8). Catalysed by phosphomannomutase: CPHO_01965, manB (CPHO_09605).
Step 3: D-Mannose 1-phosphate <=> GDP-mannose. GTP + D-Mannose 1-phosphate <=> Diphosphate + GDP-mannose (R00885, EC 2.7.7.13). Catalysed by mannose-1-phosphate guanylyltransferase: CPHO_09625.

## Cysteine biosynthesis, serine => cysteine (module M00021, complete in this genome)
Step 1: L-Serine <=> O-Acetyl-L-serine. L-Serine + Acetyl-CoA <=> O-Acetyl-L-serine + CoA (R00586, EC 2.3.1.30). Catalysed by serine O-acetyltransferase: CPHO_02625.
Step 2: O-Acetyl-L-serine + Hydrogen sulfide <=> L-Cysteine. O-Acetyl-L-serine + Hydrogen sulfide <=> L-Cysteine + Acetate (R00897, EC 2.5.1.47). Catalysed by cysteine synthase: CPHO_02630.

## Phosphate acetyltransferase-acetate kinase pathway, acetyl-CoA => acetate (module M00579, complete in this genome)
Step 1: Acetyl-CoA <=> Acetyl phosphate. Acetyl-CoA + Orthophosphate <=> CoA + Acetyl phosphate (R00230, EC 2.3.1.8). Catalysed by phosphate acetyltransferase: CPHO_10915.
Step 2: Acetyl phosphate <=> Acetate. ATP + Acetate <=> ADP + Acetyl phosphate (R00315, EC 2.7.2.1). Catalysed by acetate kinase: CPHO_10910.

## Glycogen degradation, glycogen => glucose-6P (module M00855, complete in this genome)
Step 1: Starch <=> D-Glucose 1-phosphate. Starch + Orthophosphate <=> Amylose + D-Glucose 1-phosphate (R02111, EC 2.4.1.1). Catalysed by glycogen phosphorylase: CPHO_04535; 4-alpha-glucanotransferase: CPHO_03465; pullulanase: CPHO_10610.
Step 2: D-Glucose 1-phosphate <=> D-Glucose 6-phosphate (R08639, EC 5.4.2.2). Catalysed by phosphoglucomutase: CPHO_02715.

## Proline degradation, proline => glutamate (module M00970, complete in this genome)
Step 1: L-Proline <=> (S)-1-Pyrroline-5-carboxylate. L-Proline + Quinone <=> (S)-1-Pyrroline-5-carboxylate + Hydroquinone (R01253, EC 1.5.5.2). Catalysed by RHH-type transcriptional regulator, proline utilization regulon repressor / proline dehydrogenase / delta 1-pyrroline-5-carboxylate dehydrogenase: CPHO_09675.
Step 2: (S)-1-Pyrroline-5-carboxylate <=> L-Glutamate 5-semialdehyde. L-Glutamate 5-semialdehyde <=> (S)-1-Pyrroline-5-carboxylate + H2O (R03314). Non-enzymatic.
Step 3: L-Glutamate 5-semialdehyde <=> L-Glutamate. L-Glutamate 5-semialdehyde + NADP+ + H2O <=> L-Glutamate + NADPH + H+ (R13148, EC 1.2.1.88). Catalysed by RHH-type transcriptional regulator, proline utilization regulon repressor / proline dehydrogenase / delta 1-pyrroline-5-carboxylate dehydrogenase: CPHO_09675.

## UDP-ManNAcA biosynthesis, UDP-GlcNAc => UDP-ManNAcA (module M01014, complete in this genome)
Step 1: UDP-N-acetyl-alpha-D-glucosamine <=> UDP-N-acetyl-D-mannosamine (R00420, EC 5.1.3.14). Catalysed by UDP-N-acetylglucosamine 2-epimerase (non-hydrolysing): CPHO_03595.
Step 2: UDP-N-acetyl-D-mannosamine <=> UDP-N-acetyl-D-mannosaminouronate. UDP-N-acetyl-D-mannosamine + 2 NAD+ + H2O <=> UDP-N-acetyl-D-mannosaminouronate + 2 NADH + 2 H+ (R03317, EC 1.1.1.336). Catalysed by UDP-N-acetyl-D-mannosaminuronic acid dehydrogenase: CPHO_03695.

## Heme biosynthesis, plants and bacteria, glutamate => heme (module M00121, partly present)
Step 1: L-Glutamate <=> L-Glutamyl-tRNA(Glu). tRNA(Glu) + L-Glutamate + ATP <=> L-Glutamyl-tRNA(Glu) + Diphosphate + AMP (R05578, EC 6.1.1.17). Catalysed by glutamyl-tRNA synthetase: CPHO_00920, CPHO_06890.
Step 2: L-Glutamyl-tRNA(Glu) <=> (S)-4-Amino-5-oxopentanoate. Reaction R04109 (CPHO_01645), as in step 1 of module M00926.
Step 3: (S)-4-Amino-5-oxopentanoate <=> 5-Aminolevulinate. Reaction R02272 (CPHO_01700), as in step 2 of module M00926.
Step 4: 5-Aminolevulinate <=> Porphobilinogen. Reaction R00036 (CPHO_01660), as in step 3 of module M00926.
Step 5: Porphobilinogen <=> Hydroxymethylbilane. Reaction R00084 (CPHO_01650), as in step 4 of module M00926.
Step 6: Hydroxymethylbilane <=> Uroporphyrinogen III. Reaction R03165 (CPHO_01655), as in step 5 of module M00926.
Step 7: Uroporphyrinogen III <=> Coproporphyrinogen III. Reaction R03197 (CPHO_01675), as in step 6 of module M00926.
Step 8: Coproporphyrinogen III <=> Protoporphyrinogen IX. Reaction R03220 or R06895. No gene is listed for this step.
Step 9: Protoporphyrinogen IX <=> Protoporphyrin. Protoporphyrinogen IX + 3 Oxygen <=> Protoporphyrin + 3 Hydrogen peroxide (R03222, EC 1.3.3.4). Catalysed by protoporphyrinogen/coproporphyrinogen III oxidase: CPHO_01680.
Step 10: Protoporphyrin <=> Heme. Protoporphyrin + Fe2+ <=> Heme + 2 H+ (R00310, EC 4.98.1.1). Catalysed by protoporphyrin/coproporphyrin ferrochelatase: CPHO_05965.

## Riboflavin biosynthesis, plants and bacteria, GTP => riboflavin/FMN/FAD (module M00125, partly present)
Step 1: GTP <=> 2,5-Diamino-6-(5-phospho-D-ribosylamino)pyrimidin-4(3H)-one. GTP + 4 H2O <=> Formate + 2,5-Diamino-6-(5-phospho-D-ribosylamino)pyrimidin-4(3H)-one + 2 Orthophosphate (R00425, EC 3.5.4.25). Catalysed by 3,4-dihydroxy 2-butanone 4-phosphate synthase / GTP cyclohydrolase II: CPHO_05775.
Step 2: 2,5-Diamino-6-(5-phospho-D-ribosylamino)pyrimidin-4(3H)-one <=> 5-Amino-6-(5'-phosphoribosylamino)uracil. 2,5-Diamino-6-(5-phospho-D-ribosylamino)pyrimidin-4(3H)-one + H2O <=> 5-Amino-6-(5'-phosphoribosylamino)uracil + Ammonia (R03459, EC 3.5.4.26). Catalysed by diaminohydroxyphosphoribosylaminopyrimidine deaminase / 5-amino-6-(5-phosphoribosylamino)uracil reductase: CPHO_05765.
Step 3: 5-Amino-6-(5'-phosphoribosylamino)uracil <=> 5-Amino-6-(5'-phospho-D-ribitylamino)uracil. 5-Amino-6-(5'-phospho-D-ribitylamino)uracil + NADP+ <=> 5-Amino-6-(5'-phosphoribosylamino)uracil + NADPH + H+ (R03458, EC 1.1.1.193). Catalysed by diaminohydroxyphosphoribosylaminopyrimidine deaminase / 5-amino-6-(5-phosphoribosylamino)uracil reductase: CPHO_05765.
Step 4: 5-Amino-6-(5'-phospho-D-ribitylamino)uracil <=> 5-Amino-6-(1-D-ribitylamino)uracil. Reaction R07280. No gene is listed for this step.
Step 5: New starting compound: D-Ribulose 5-phosphate <=> L-3,4-Dihydroxybutan-2-one 4-phosphate. D-Ribulose 5-phosphate <=> L-3,4-Dihydroxybutan-2-one 4-phosphate + Formate (R07281, EC 4.1.99.12). Catalysed by 3,4-dihydroxy 2-butanone 4-phosphate synthase / GTP cyclohydrolase II: CPHO_05775.
Step 6: 5-Amino-6-(1-D-ribitylamino)uracil + L-3,4-Dihydroxybutan-2-one 4-phosphate <=> 6,7-Dimethyl-8-(D-ribityl)lumazine. 5-Amino-6-(1-D-ribitylamino)uracil + L-3,4-Dihydroxybutan-2-one 4-phosphate <=> 6,7-Dimethyl-8-(D-ribityl)lumazine + 2 H2O + Orthophosphate (R04457, EC 2.5.1.78). Catalysed by 6,7-dimethyl-8-ribityllumazine synthase: CPHO_05780.
Step 7: 6,7-Dimethyl-8-(D-ribityl)lumazine <=> Riboflavin. 2 6,7-Dimethyl-8-(D-ribityl)lumazine <=> Riboflavin + 5-Amino-6-(1-D-ribitylamino)uracil (R00066, EC 2.5.1.9). Catalysed by riboflavin synthase: CPHO_05770.
Step 8: Riboflavin <=> FMN. ATP + Riboflavin <=> ADP + FMN (R00549, EC 2.7.1.26). Catalysed by riboflavin kinase / FMN adenylyltransferase: CPHO_04945.
Step 9: FMN <=> FAD. ATP + FMN <=> Diphosphate + FAD (R00161, EC 2.7.7.2). Catalysed by riboflavin kinase / FMN adenylyltransferase: CPHO_04945.

## Menaquinone biosynthesis, chorismate (+ polyprenyl-PP) => menaquinol (module M00116, partly present)
Step 1: Chorismate <=> Isochorismate (R01717, EC 5.4.4.2). Catalysed by isochorismate synthase: CPHO_11145.
Step 2: Isochorismate <=> 2-Succinyl-5-enolpyruvyl-6-hydroxy-3-cyclohexene-1-carboxylate. Isochorismate + 2-Oxoglutarate <=> 2-Succinyl-5-enolpyruvyl-6-hydroxy-3-cyclohexene-1-carboxylate + CO2 (R08165, EC 2.2.1.9). Catalysed by 2-succinyl-5-enolpyruvyl-6-hydroxy-3-cyclohexene-1-carboxylate synthase: CPHO_01800.
Step 3: 2-Succinyl-5-enolpyruvyl-6-hydroxy-3-cyclohexene-1-carboxylate <=> (1R,6R)-6-Hydroxy-2-succinylcyclohexa-2,4-diene-1-carboxylate. Reaction R08166. No gene is listed for this step.
Step 4: (1R,6R)-6-Hydroxy-2-succinylcyclohexa-2,4-diene-1-carboxylate <=> 2-Succinylbenzoate. 2-Succinylbenzoate + H2O <=> (1R,6R)-6-Hydroxy-2-succinylcyclohexa-2,4-diene-1-carboxylate (R04031, EC 4.2.1.113). Catalysed by o-succinylbenzoate synthase: CPHO_01785.
Step 5: 2-Succinylbenzoate <=> 2-Succinylbenzoyl-CoA. ATP + 2-Succinylbenzoate + CoA <=> AMP + Diphosphate + 2-Succinylbenzoyl-CoA (R04030, EC 6.2.1.26). Catalysed by o-succinylbenzoate---CoA ligase: CPHO_01775.
Step 6: 2-Succinylbenzoyl-CoA <=> 1,4-Dihydroxy-2-naphthoyl-CoA. 2-Succinylbenzoyl-CoA <=> 1,4-Dihydroxy-2-naphthoyl-CoA + H2O (R07263, EC 4.1.3.36). Catalysed by naphthoate synthase: CPHO_01780.
Step 7: 1,4-Dihydroxy-2-naphthoyl-CoA <=> 1,4-Dihydroxy-2-naphthoate. 1,4-Dihydroxy-2-naphthoyl-CoA + H2O <=> 1,4-Dihydroxy-2-naphthoate + CoA (R07262, EC 3.1.2.28). Catalysed by 1,4-dihydroxy-2-naphthoyl-CoA hydrolase: CPHO_06205.
Step 8: 1,4-Dihydroxy-2-naphthoate + all-trans-Polyprenyl diphosphate <=> Demethylmenaquinol. all-trans-Polyprenyl diphosphate + 1,4-Dihydroxy-2-naphthoate <=> Demethylmenaquinol + Diphosphate + CO2 (R10757, EC 2.5.1.74). Catalysed by 1,4-dihydroxy-2-naphthoate polyprenyltransferase: CPHO_01745.
Step 9: Demethylmenaquinol <=> Menaquinol. Demethylmenaquinol + S-Adenosyl-L-methionine <=> Menaquinol + S-Adenosyl-L-homocysteine (R09736, EC 2.1.1.163). Catalysed by demethylmenaquinone methyltransferase / 2-methoxy-6-polyprenyl-1,4-benzoquinol methylase: CPHO_01815.

## Methionine biosynthesis, aspartate => homoserine => methionine (module M00017, partly present)
Step 1: L-Aspartate <=> 4-Phospho-L-aspartate. Reaction R00480 (CPHO_01025), as in step 1 of module M00016.
Step 2: 4-Phospho-L-aspartate <=> L-Aspartate 4-semialdehyde. Reaction R02291 (CPHO_01030), as in step 2 of module M00016.
Step 3: L-Aspartate 4-semialdehyde <=> L-Homoserine. Reaction R01773 (CPHO_07625), as in step 3 of module M00018. Alternatively: Reaction R01775 (CPHO_07625), as in step 3 of module M00018.
Step 4: L-Homoserine <=> O-Succinyl-L-homoserine. Succinyl-CoA + L-Homoserine <=> CoA + O-Succinyl-L-homoserine (R01777, EC 2.3.1.46). Catalysed by homoserine O-acetyltransferase/O-succinyltransferase: CPHO_09980.
Step 5: O-Succinyl-L-homoserine <=> L-Cystathionine. Reaction R03260. No gene is listed for this step.
Step 6: From the product of step 3: L-Homoserine <=> O-Phospho-L-homoserine. Reaction R01771 (CPHO_07620), as in step 4 of module M00018.
Step 7: O-Phospho-L-homoserine <=> L-Cystathionine. Reaction R13363. No gene is listed for this step.
Step 8: L-Cystathionine <=> L-Homocysteine. L-Cystathionine + H2O <=> L-Homocysteine + Ammonia + Pyruvate (R01286, EC 4.4.1.13). Catalysed by cysteine-S-conjugate beta-lyase: CPHO_03440.
Step 9: L-Homocysteine <=> L-Methionine. 5-Methyltetrahydropteroyltri-L-glutamate + L-Homocysteine <=> Tetrahydropteroyltri-L-glutamate + L-Methionine (R04405, EC 2.1.1.14). Catalysed by 5-methyltetrahydropteroyltriglutamate--homocysteine methyltransferase: CPHO_00110.

## Reductive citrate cycle (Arnon-Buchanan cycle) (module M00173, partly present)
Step 1: Acetyl-CoA <=> Pyruvate. Reaction R01196 or R10866. No gene is listed for this step.
Step 2: Pyruvate <=> Phosphoenolpyruvate. Reaction R00199 or R00206. No gene is listed for this step.
Step 3: Phosphoenolpyruvate <=> Oxaloacetate. Orthophosphate + Oxaloacetate <=> H2O + Phosphoenolpyruvate + CO2 (R00345, EC 4.1.1.31). Catalysed by phosphoenolpyruvate carboxylase: CPHO_09935.
- Alternative to steps 2-3: Pyruvate <=> Oxaloacetate. ATP + Pyruvate + HCO3- <=> ADP + Orthophosphate + Oxaloacetate (R00344, EC 6.4.1.1). Catalysed by pyruvate carboxylase: CPHO_09800.
Step 4: Oxaloacetate <=> (S)-Malate. Reaction R00342 (CPHO_03200), as in step 10 of module M00009.
Step 5: (S)-Malate <=> Fumarate. Reaction R01082 (aspA), as in step 9 of module M00009.
Step 6: Fumarate <=> Succinate. Reaction R02164 (sdhA, CPHO_01345, CPHO_01335), as in step 8 of module M00009.
Step 7: Succinate <=> Succinyl-CoA. Reaction R00405. No gene is listed for this step.
Step 8: Succinyl-CoA <=> 2-Oxoglutarate. Reaction R01197. No gene is listed for this step.
Step 9: 2-Oxoglutarate <=> Isocitrate. Reaction R00267 (CPHO_09895), as in step 3 of module M00009.
Step 10: Isocitrate <=> cis-Aconitate. Reaction R01900 (acnA), as in step 2 of module M00009.
Step 11: cis-Aconitate <=> Citrate. Reaction R01325 (acnA), as in step 2 of module M00009.
Step 12: Citrate <=> (3S)-Citryl-CoA. Reaction R01322. No gene is listed for this step.
Step 13: (3S)-Citryl-CoA <=> Oxaloacetate + Acetyl-CoA. Reaction R00354. No gene is listed for this step.

## Shikimate pathway, phosphoenolpyruvate + erythrose-4P => chorismate (module M00022, partly present)
Step 1: Phosphoenolpyruvate + D-Erythrose 4-phosphate <=> 2-Dehydro-3-deoxy-D-arabino-heptonate 7-phosphate. Phosphoenolpyruvate + D-Erythrose 4-phosphate + H2O <=> 2-Dehydro-3-deoxy-D-arabino-heptonate 7-phosphate + Orthophosphate (R01826, EC 2.5.1.54). Catalysed by 3-deoxy-7-phosphoheptulonate synthase: CPHO_04155.
Step 2: 2-Dehydro-3-deoxy-D-arabino-heptonate 7-phosphate <=> 3-Dehydroquinate. 2-Dehydro-3-deoxy-D-arabino-heptonate 7-phosphate <=> 3-Dehydroquinate + Orthophosphate (R03083, EC 4.2.3.4). Catalysed by 3-dehydroquinate synthase: CPHO_05615.
Step 3: 3-Dehydroquinate <=> 3-Dehydroshikimate. 3-Dehydroquinate <=> 3-Dehydroshikimate + H2O (R03084, EC 4.2.1.10). Catalysed by 3-dehydroquinate dehydratase II: CPHO_05620.
Step 4: 3-Dehydroshikimate <=> Shikimate. Reaction R02413. No gene is listed for this step.
Step 5: Shikimate <=> Shikimate 3-phosphate. ATP + Shikimate <=> ADP + Shikimate 3-phosphate (R02412, EC 2.7.1.71). Catalysed by shikimate kinase: CPHO_05610.
Step 6: Shikimate 3-phosphate <=> 5-O-(1-Carboxyvinyl)-3-phosphoshikimate. Phosphoenolpyruvate + Shikimate 3-phosphate <=> Orthophosphate + 5-O-(1-Carboxyvinyl)-3-phosphoshikimate (R03460, EC 2.5.1.19). Catalysed by 3-phosphoshikimate 1-carboxyvinyltransferase: CPHO_09505.
Step 7: 5-O-(1-Carboxyvinyl)-3-phosphoshikimate <=> Chorismate. 5-O-(1-Carboxyvinyl)-3-phosphoshikimate <=> Chorismate + Orthophosphate (R01714, EC 4.2.3.5). Catalysed by chorismate synthase: CPHO_05605.

## De novo pyrimidine biosynthesis, glutamine (+ PRPP) => UMP (module M00051, partly present)
Step 1: L-Glutamine <=> Carbamoyl phosphate. 2 ATP + L-Glutamine + HCO3- + H2O <=> 2 ADP + Orthophosphate + L-Glutamate + Carbamoyl phosphate (R00575, EC 6.3.5.5). Catalysed by carbamoyl-phosphate synthase large subunit: carB (CPHO_05700); carbamoyl-phosphate synthase small subunit: CPHO_05695.
Step 2: Carbamoyl phosphate <=> N-Carbamoyl-L-aspartate. Carbamoyl phosphate + L-Aspartate <=> Orthophosphate + N-Carbamoyl-L-aspartate (R01397, EC 2.1.3.2). Catalysed by aspartate carbamoyltransferase catalytic subunit: CPHO_05685.
Step 3: N-Carbamoyl-L-aspartate <=> (S)-Dihydroorotate. (S)-Dihydroorotate + H2O <=> N-Carbamoyl-L-aspartate (R01993, EC 3.5.2.3). Catalysed by dihydroorotase: pyrC (CPHO_05690).
Step 4: (S)-Dihydroorotate <=> Orotate. (S)-Dihydroorotate + Quinone <=> Orotate + Hydroquinone (R01868, EC 1.3.5.2). Catalysed by dihydroorotate dehydrogenase: CPHO_06010.
Step 5: Orotate + 5-Phospho-alpha-D-ribose 1-diphosphate <=> Orotidine 5'-phosphate. Orotidine 5'-phosphate + Diphosphate <=> Orotate + 5-Phospho-alpha-D-ribose 1-diphosphate (R01870, EC 2.4.2.10). Catalysed by orotate phosphoribosyltransferase: CPHO_11005.
Step 6: Orotidine 5'-phosphate <=> UMP. Orotidine 5'-phosphate <=> UMP + CO2 (R00965, EC 4.1.1.23). Catalysed by orotidine-5'-phosphate decarboxylase: CPHO_05705.

## Phenylacetate degradation, phenylaxetate => acetyl-CoA/succinyl-CoA (module M00878, partly present)
Step 1: Phenylacetic acid <=> Phenylacetyl-CoA. ATP + Phenylacetic acid + CoA <=> AMP + Diphosphate + Phenylacetyl-CoA (R02539, EC 6.2.1.30). Catalysed by phenylacetate-CoA ligase: CPHO_12195.
Step 2: Phenylacetyl-CoA <=> 2-(1,2-Epoxy-1,2-dihydrophenyl)acetyl-CoA. Phenylacetyl-CoA + Oxygen + NADPH + H+ <=> 2-(1,2-Epoxy-1,2-dihydrophenyl)acetyl-CoA + H2O + NADP+ (R09838, EC 1.14.13.149). Catalysed by ring-1,2-phenylacetyl-CoA epoxidase subunit PaaA: CPHO_12210; ring-1,2-phenylacetyl-CoA epoxidase subunit PaaB: CPHO_12215; ring-1,2-phenylacetyl-CoA epoxidase subunit PaaC: CPHO_12220; ring-1,2-phenylacetyl-CoA epoxidase subunit PaaD: CPHO_12225; ring-1,2-phenylacetyl-CoA epoxidase subunit PaaE: CPHO_12230.
Step 3: 2-(1,2-Epoxy-1,2-dihydrophenyl)acetyl-CoA <=> 2-Oxepin-2(3H)-ylideneacetyl-CoA. Reaction R09837. No gene is listed for this step.
Step 4: 2-Oxepin-2(3H)-ylideneacetyl-CoA <=> 3-Oxo-5,6-dehydrosuberyl-CoA semialdehyde. 2-Oxepin-2(3H)-ylideneacetyl-CoA + H2O <=> 3-Oxo-5,6-dehydrosuberyl-CoA semialdehyde (R09836, EC 3.3.2.12). Catalysed by oxepin-CoA hydrolase / 3-oxo-5,6-dehydrosuberyl-CoA semialdehyde dehydrogenase: CPHO_12260.
Step 5: 3-Oxo-5,6-dehydrosuberyl-CoA semialdehyde <=> 3-Oxo-5,6-dehydrosuberyl-CoA. 3-Oxo-5,6-dehydrosuberyl-CoA semialdehyde + NADP+ + H2O <=> 3-Oxo-5,6-dehydrosuberyl-CoA + NADPH + H+ (R09820, EC 1.2.1.91). Catalysed by oxepin-CoA hydrolase / 3-oxo-5,6-dehydrosuberyl-CoA semialdehyde dehydrogenase: CPHO_12260.
Step 6: 3-Oxo-5,6-dehydrosuberyl-CoA <=> 5-Carboxy-2-pentenoyl-CoA. Reaction R09839. No gene is listed for this step.
Step 7: 5-Carboxy-2-pentenoyl-CoA <=> (3S)-3-Hydroxyadipyl-CoA. 5-Carboxy-2-pentenoyl-CoA + H2O <=> (3S)-3-Hydroxyadipyl-CoA (R06942, EC 4.2.1.17). Catalysed by enoyl-CoA hydratase: CPHO_06845.
Step 8: (3S)-3-Hydroxyadipyl-CoA <=> 3-Oxoadipyl-CoA. (3S)-3-Hydroxyadipyl-CoA + NAD+ <=> 3-Oxoadipyl-CoA + NADH + H+ (R06941, EC 1.1.1.157). Catalysed by 3-hydroxybutyryl-CoA dehydrogenase: CPHO_12250.
Step 9: 3-Oxoadipyl-CoA <=> Succinyl-CoA. Reaction R00829. No gene is listed for this step.

## Thiamine biosynthesis, prokaryotes, AIR (+ DXP/glycine) => TMP/TPP (module M00895, partly present)
Step 1: Sulfur-carrier protein <=> Adenylyl-[sulfur-carrier protein]. Reaction R07459. No gene is listed for this step.
Step 2: Adenylyl-[sulfur-carrier protein] <=> Thiocarboxy-[sulfur-carrier protein]. Reaction R07461. No gene is listed for this step.
Step 3: New starting compound: Glycine <=> Iminoglycine. Glycine + Oxygen <=> Iminoglycine + Hydrogen peroxide (R07463, EC 1.4.3.19). Catalysed by glycine oxidase: CPHO_04720.
